guadinomine B biosynthesis in an organism or community that the file does not name
Subsystem of CFT073 (PaulineGHG/aucomana), a genome-scale metabolic model of an organism or community that the file does not name. It holds 4 reactions and 8 genes.

1. RXN-16906
   a holo-[L-seryl-carrier protein] + L-serine + ATP => an L-seryl-[L-seryl-carrier protein] + AMP + diphosphate  (cytosol)
   Genes: c0673

2. Carbamoyl-phosphate synthase (RXN-16909)
   hydrogencarbonate + ATP => carboxyphosphate + ADP  (cytosol)
   Genes: (c0040) or (c0041)

3. Carbamoyl-phosphate synthase (RXN-16910)
   carboxyphosphate + ammonium => carbamate + phosphate + 2 H+  (cytosol)
   Genes: (c0040) or (c0041)

4. Carbamate kinase (RXN-14196)
   ATP + carbamate <=> carbamoyl phosphate + ADP  (cytosol)
   Genes: (c3452) or (c0444) or (c0041) or (c0635) or (c0040) or (c5349) or (c4764)